Heme and Siroheme Biosynthesis in Staphylococcus aureus subsp. aureus MSSA476
Subsystem of Staphylococcus_aureus_subsp._aureus_MSSA476_SEED_model (yw595/SEED), a genome-scale metabolic model of Staphylococcus aureus subsp. aureus MSSA476. It holds 11 reactions and 11 genes.

1. S-Adenosyl-L-methionine:uroporphyrin-III C-methyltransferase (rxn02056), EC 4.99.1.4
   2 H+ + Siroheme <=> Sirohydrochlorin + Fe2+  (cytosol)
   Genes: peg.2270

2. Protoporphyrin ferro-lyase (rxn00224), EC 4.99.1.1
   Protoporphyrin + Fe2+ <=> Heme + 2 H+  (cytosol)
   Genes: peg.1737

3. L-glutamate-semialdehyde: NADP+ (rxn06591), EC 1.2.1.70
   NADPH + H+ + L-Glutamyl-tRNA-Glu <=> NADP + L-Glutamate1-semialdehyde + tRNA-Glu  (cytosol)
   Genes: peg.1587

4. (S)-4-Amino-5-oxopentanoate 4,5-aminomutase (rxn01629), EC 5.4.3.8
   5-Aminolevulinate <=> L-Glutamate1-semialdehyde  (cytosol)
   Genes: (peg.1582) or (peg.1770)

5. Protoporphyrinogen-IX:oxygen oxidoreductase (rxn02304), EC 1.3.3.4
   3 O2 + 2 ProtoporphyrinogenIX <=> 6 H2O + 2 Protoporphyrin  (cytosol)
   Genes: peg.1736

6. 5-Aminolevulinate hydro-lyase(adding 5-aminolevulinate and (rxn00029), EC 4.2.1.24
   2 5-Aminolevulinate => 2 H2O + H+ + Porphobilinogen  (cytosol)
   Genes: peg.1583

7. Porphobilinogen ammonia-lyase (polymerizing) (rxn00060), EC 4.3.1.8
   H2O + 4 Porphobilinogen => 4 NH3 + Hydroxymethylbilane  (cytosol)
   Genes: peg.1585

8. Hydroxymethylbilane hydro-lyase(cyclizing) (rxn02264), EC 4.2.1.75
   Hydroxymethylbilane <=> H2O + UroporphyrinogenIII  (cytosol)
   Genes: peg.1584

9. Uroporphyrinogen-III carboxy-lyase (rxn02288), EC 4.1.1.37
   4 H+ + UroporphyrinogenIII <=> 4 CO2 + CoproporphyrinogenIII  (cytosol)
   Genes: peg.1738

10. S-Adenosyl-L-methionine:uroporphyrin-III C-methyltransferase (rxn02287), EC 2.1.1.107
   2 S-Adenosyl-L-methionine + UroporphyrinogenIII <=> 2 S-Adenosyl-homocysteine + 2 H+ + Precorrin 2  (cytosol)
   Genes: peg.2267

11. Uroporphyrinogen I carboxy-lyase (rxn03384), EC 4.1.1.37
   4 H+ + UroporphyrinogenI <=> 4 CO2 + CoproporphyrinogenI  (cytosol)
   Genes: peg.1738

Genes: peg.2270, peg.1738, peg.1585, peg.1587, peg.1737, peg.1736, peg.1583, peg.1584, peg.2267, peg.1582, peg.1770